Burkholderia_xenovorans_LB400_SEED_model (yw595/SEED): Reactions with no subsystem (part 3 of 8)
Organism: Paraburkholderia xenovorans LB400
742 reactions and 749 genes.

- H2O + CDP-1,2-dioctadec-11-enoylglycerol => CMP + 1,2-dioctadec-11-enoyl-sn-glycerol 3-phosphate in the cytosol. CDP-Diacylglycerol pyrophostatase (n-C18:1) (EC 3.6.1.26), encoded by peg.8699.
- ATP + 1,2-Diacyl-sn-glycerol dioctadec-11-enoyl <=> ADP + 1,2-dioctadec-11-enoyl-sn-glycerol 3-phosphate in the cytosol. diacylglycerol kinase (n-C18:1) (EC 2.7.1.107), encoded by peg.65.
- H2O + 1,2-dioctadec-11-enoyl-sn-glycerol 3-phosphate <=> H+ + octadecenoate + 2-octadec-11-enoyl-sn-glycerol 3-phosphate in the cytosol. Phospholipase A1 (phosphatidate, n-C18:1) (periplasm) (EC 3.1.1.32), encoded by (peg.1002) or (peg.6280).
- H2O + phosphatidylethanolamine dioctadec-11-enoyl <=> H+ + octadecenoate + 2-Acyl-sn-glycero-3-phosphoethanolamine octadec-11-enoyl in the cytosol. Phospholipase A1 (phosphatidylethanolamine, n-C18:1) (periplasm) (EC 3.1.1.32), encoded by (peg.1002) or (peg.6280).
- L-Serine + CDP-1,2-dioctadec-11-enoylglycerol => CMP + H+ + phosphatidylserine dioctadec-11-enoyl in the cytosol. Phosphatidylserine syntase (n-C18:1) (EC 2.7.8.8), encoded by peg.54.
- 2 H+ + phosphatidylserine dioctadec-11-enoyl <=> CO2 + phosphatidylethanolamine dioctadec-11-enoyl in the cytosol. Phosphatidylserine decarboxylase (n-C18:1) (EC 4.1.1.65), encoded by (peg.4520) or (peg.55).
- Tetradecenoyl-ACP + 1-tetradec-7-enoyl-sn-glycerol 3-phosphate => ACP + 1,2-ditetradec-7-enoyl-sn-glycerol 3-phosphate in the cytosol. 1-tetradec-7-enoyl-sn-glycerol 3-phosphate O-acyltransferase (n-C14:1) (EC 2.3.1.51), encoded by (peg.7605) or (peg.8714).
- ATP + 1,2-Diacyl-sn-glycerol ditetradec-7-enoyl <=> ADP + 1,2-ditetradec-7-enoyl-sn-glycerol 3-phosphate in the cytosol. diacylglycerol kinase (n-C14:1) (EC 2.7.1.107), encoded by peg.65.
- CTP + 1,2-ditetradec-7-enoyl-sn-glycerol 3-phosphate <=> PPi + CDP-1,2-ditetradec-7-enoylglycerol in the cytosol. CDP-diacylglycerol synthetase (n-C14:1) (EC 2.7.7.41), encoded by peg.5465.
- L-Serine + CDP-1,2-ditetradec-7-enoylglycerol => CMP + H+ + phosphatidylserine ditetradec-7-enoyl in the cytosol. Phosphatidylserine syntase (n-C14:1) (EC 2.7.8.8), encoded by peg.54.
- 2 H+ + phosphatidylserine ditetradec-7-enoyl <=> CO2 + phosphatidylethanolamine ditetradec-7-enoyl in the cytosol. Phosphatidylserine decarboxylase (n-C14:1) (EC 4.1.1.65), encoded by (peg.4520) or (peg.55).
- H2O + CDP-1,2-ditetradec-7-enoylglycerol => CMP + 1,2-ditetradec-7-enoyl-sn-glycerol 3-phosphate in the cytosol. CDP-Diacylglycerol pyrophostatase (n-C14:1) (EC 3.6.1.26), encoded by peg.8699.
- NADPH + H+ + 4-methyl-3-oxo-hexanoyl-ACP <=> NADP + 4-methyl-3-hydroxy-hexanoyl-ACP in the cytosol. 4-methyl-3-oxo-hexanoyl-ACP:NADP+ oxidoreductase (EC 1.1.1.0), encoded by (peg.1754) or (peg.2093) or (peg.234) or (peg.2595) or (peg.2649) or (peg.2742) or (peg.2884) or (peg.3143) or (peg.402) or (peg.6040) or (peg.6142) or (peg.6167) or (peg.7313) or (peg.8091) or (peg.8161) or (peg.8189) or (peg.8192).
- 4-methyl-3-hydroxy-hexanoyl-ACP <=> H2O + 4-methyl-trans-hex-2-enoyl-ACP in the cytosol. 4-methyl-3-hydroxy-hexanoyl-ACP hydro-lyase (EC 4.2.1.0), encoded by (peg.5459) or (peg.6835).
- NADPH + H+ + 4-methyl-trans-hex-2-enoyl-ACP => NADP + 4-methyl-hexanoyl-ACP in the cytosol. 4-methyl-trans-hex-2-enoyl-ACP:NADP+ oxidoreductase (A-specific) (EC 1.3.1.0), encoded by peg.1813.
- H+ + Malonyl-acyl-carrierprotein- + 4-methyl-hexanoyl-ACP => CO2 + ACP + 6-methyl-3-oxo-octanoyl-ACP in the cytosol. 4-methyl-hexanoyl-ACP:malonyl-[acyl-carrier-protein] C-acyltransferase (decarboxylating) (EC 2.3.1.0), encoded by (peg.2014 and peg.2886) or (peg.2016 and peg.2886) or (peg.2882 and peg.2886) or (peg.2886 and peg.3696) or (peg.2886 and peg.3702).
- NADPH + H+ + 6-methyl-3-oxo-octanoyl-ACP <=> NADP + 6-methyl-3-hydroxy-octanoyl-ACP in the cytosol. 6-methyl-3-oxo-octanoyl-ACP:NADP+ oxidoreductase (EC 1.1.1.0), encoded by (peg.1754) or (peg.2093) or (peg.234) or (peg.2595) or (peg.2649) or (peg.2742) or (peg.2884) or (peg.3143) or (peg.402) or (peg.6040) or (peg.6142) or (peg.6167) or (peg.7313) or (peg.8091) or (peg.8161) or (peg.8189) or (peg.8192).
- 6-methyl-3-hydroxy-octanoyl-ACP <=> H2O + 6-methyl-trans-oct-2-enoyl-ACP in the cytosol. 6-methyl-3-hydroxy-octanoyl-ACP hydro-lyase (EC 4.2.1.0), encoded by (peg.5459) or (peg.6835).
- NADH + H+ + 6-methyl-trans-oct-2-enoyl-ACP => NAD + 6-methyl-octanoyl-ACP in the cytosol. 6-methyl-trans-oct-2-enoyl-ACP:NAD+ oxidoreductase (A-specific) (EC 1.3.1.0), encoded by (peg.4546) or (peg.5517) or (peg.6817).
- H+ + Malonyl-acyl-carrierprotein- + 6-methyl-octanoyl-ACP => CO2 + ACP + 8-methyl-3-oxo-decanoyl-ACP in the cytosol. 6-methyl-octanoyl-ACP:malonyl-[acyl-carrier-protein] C-acyltransferase (decarboxylating) (EC 2.3.1.0), encoded by (peg.2014 and peg.2886) or (peg.2016 and peg.2886) or (peg.2882 and peg.2886) or (peg.2886 and peg.3696) or (peg.2886 and peg.3702).
- NADPH + H+ + 8-methyl-3-oxo-decanoyl-ACP <=> NADP + 8-methyl-3-hydroxy-decanoyl-ACP in the cytosol. 8-methyl-3-oxo-decanoyl-ACP:NADP+ oxidoreductase (EC 1.1.1.0), encoded by (peg.1754) or (peg.2093) or (peg.234) or (peg.2595) or (peg.2649) or (peg.2742) or (peg.2884) or (peg.3143) or (peg.402) or (peg.6040) or (peg.6142) or (peg.6167) or (peg.7313) or (peg.8091) or (peg.8161) or (peg.8189) or (peg.8192).
- 8-methyl-3-hydroxy-decanoyl-ACP <=> H2O + 8-methyl-trans-dec-2-enoyl-ACP in the cytosol. 8-methyl-3-hydroxy-decanoyl-ACP hydro-lyase (EC 4.2.1.0), encoded by (peg.5459) or (peg.6835).
- NADPH + H+ + 8-methyl-trans-dec-2-enoyl-ACP => NADP + 8-methyl-decanoyl-ACP in the cytosol. 8-methyl-trans-dec-2-enoyl-ACP:NADP+ oxidoreductase (A-specific) (EC 1.3.1.0), encoded by peg.1813.
- H+ + Malonyl-acyl-carrierprotein- + 8-methyl-decanoyl-ACP => CO2 + ACP + 10-methyl-3-oxo-dodecanoyl-ACP in the cytosol. 8-methyl-decanoyl-ACP:malonyl-[acyl-carrier-protein] C-acyltransferase (decarboxylating) (EC 2.3.1.0), encoded by (peg.2014 and peg.2886) or (peg.2016 and peg.2886) or (peg.2882 and peg.2886) or (peg.2886 and peg.3696) or (peg.2886 and peg.3702).
- NADPH + H+ + 10-methyl-3-oxo-dodecanoyl-ACP <=> NADP + 10-methyl-3-hydroxy-dodecanoyl-ACP in the cytosol. 10-methyl-3-oxo-dodecanoyl-ACP:NADP+ oxidoreductase (EC 1.1.1.0), encoded by (peg.1754) or (peg.2093) or (peg.234) or (peg.2595) or (peg.2649) or (peg.2742) or (peg.2884) or (peg.3143) or (peg.402) or (peg.6040) or (peg.6142) or (peg.6167) or (peg.7313) or (peg.8091) or (peg.8161) or (peg.8189) or (peg.8192).
- 10-methyl-3-hydroxy-dodecanoyl-ACP <=> H2O + 10-methyl-trans-dodec-2-enoyl-ACP in the cytosol. 10-methyl-3-hydroxy-dodecanoyl-ACP hydro-lyase (EC 4.2.1.0), encoded by (peg.5459) or (peg.6835).
- NADPH + H+ + 10-methyl-trans-dodec-2-enoyl-ACP => NADP + 10-methyl-dodecanoyl-ACP in the cytosol. 10-methyl-trans-dodec-2-enoyl-ACP:NADP+ oxidoreductase (A-specific) (EC 1.3.1.0), encoded by peg.1813.
- H+ + Malonyl-acyl-carrierprotein- + 10-methyl-dodecanoyl-ACP => CO2 + ACP + 12-methyl-3-oxo-tetra-decanoyl-ACP in the cytosol. 10-methyl-dodecanoyl-ACP:malonyl-[acyl-carrier-protein] C-acyltransferase (decarboxylating) (EC 2.3.1.0), encoded by (peg.2014 and peg.2886) or (peg.2016 and peg.2886) or (peg.2882 and peg.2886) or (peg.2886 and peg.3696) or (peg.2886 and peg.3702).
- NADPH + H+ + 12-methyl-3-oxo-tetra-decanoyl-ACP <=> NADP + 12-methyl-3-hydroxy-tetra-decanoyl-ACP in the cytosol. 12-methyl-3-oxo-tetra-decanoyl-ACP:NADP+ oxidoreductase (EC 1.1.1.0), encoded by (peg.1754) or (peg.2093) or (peg.234) or (peg.2595) or (peg.2649) or (peg.2742) or (peg.2884) or (peg.3143) or (peg.402) or (peg.6040) or (peg.6142) or (peg.6167) or (peg.7313) or (peg.8091) or (peg.8161) or (peg.8189) or (peg.8192).
- 12-methyl-3-hydroxy-tetra-decanoyl-ACP <=> H2O + 12-methyl-trans-tetra-dec-2-enoyl-ACP in the cytosol. 12-methyl-3-hydroxy-tetra-decanoyl-ACP hydro-lyase (EC 4.2.1.0), encoded by (peg.5459) or (peg.6835).
- NADPH + H+ + 12-methyl-trans-tetra-dec-2-enoyl-ACP => NADP + 12-methyl-tetra-decanoyl-ACP in the cytosol. 12-methyl-trans-tetra-dec-2-enoyl-ACP:NADP+ oxidoreductase (A-specific) (EC 1.3.1.0), encoded by peg.1813.
- H+ + Malonyl-acyl-carrierprotein- + 12-methyl-tetra-decanoyl-ACP => CO2 + ACP + 14-methyl-3-oxo-hexa-decanoyl-ACP in the cytosol. 12-methyl-tetra-decanoyl-ACP:malonyl-[acyl-carrier-protein] C-acyltransferase (decarboxylating) (EC 2.3.1.0), encoded by (peg.2014 and peg.2886) or (peg.2016 and peg.2886) or (peg.2882 and peg.2886) or (peg.2886 and peg.3696) or (peg.2886 and peg.3702).
- NADPH + H+ + 14-methyl-3-oxo-hexa-decanoyl-ACP <=> NADP + 14-methyl-3-hydroxy-hexa-decanoyl-ACP in the cytosol. 14-methyl-3-oxo-hexa-decanoyl-ACP:NADP+ oxidoreductase (EC 1.1.1.0), encoded by (peg.1754) or (peg.2093) or (peg.234) or (peg.2595) or (peg.2649) or (peg.2742) or (peg.2884) or (peg.3143) or (peg.402) or (peg.6040) or (peg.6142) or (peg.6167) or (peg.7313) or (peg.8091) or (peg.8161) or (peg.8189) or (peg.8192).
- 14-methyl-3-hydroxy-hexa-decanoyl-ACP <=> H2O + 14-methyl-trans-hexa-dec-2-enoyl-ACP in the cytosol. 14-methyl-3-hydroxy-hexa-decanoyl-ACP hydro-lyase (EC 4.2.1.0), encoded by (peg.5459) or (peg.6835).
- NADH + H+ + 14-methyl-trans-hexa-dec-2-enoyl-ACP => NAD + 14-methyl-hexa-decanoyl-ACP in the cytosol. 14-methyl-trans-hexa-dec-2-enoyl-ACP:NAD+ oxidoreductase (A-specific) (EC 1.3.1.0), encoded by (peg.4546) or (peg.5517) or (peg.6817).
- NADPH + H+ + 14-methyl-trans-hexa-dec-2-enoyl-ACP => NADP + 14-methyl-hexa-decanoyl-ACP in the cytosol. 14-methyl-trans-hexa-dec-2-enoyl-ACP:NADP+ oxidoreductase (A-specific) (EC 1.3.1.0), encoded by peg.1813.
- NADH + H+ + 12-methyl-trans-tetra-dec-2-enoyl-ACP => NAD + 12-methyl-tetra-decanoyl-ACP in the cytosol. 12-methyl-trans-tetra-dec-2-enoyl-ACP:NAD+ oxidoreductase (A-specific) (EC 1.3.1.0), encoded by (peg.4546) or (peg.5517) or (peg.6817).
- NADH + H+ + 10-methyl-trans-dodec-2-enoyl-ACP => NAD + 10-methyl-dodecanoyl-ACP in the cytosol. 10-methyl-trans-dodec-2-enoyl-ACP:NAD+ oxidoreductase (A-specific) (EC 1.3.1.0), encoded by (peg.4546) or (peg.5517) or (peg.6817).
- NADH + H+ + 8-methyl-trans-dec-2-enoyl-ACP => NAD + 8-methyl-decanoyl-ACP in the cytosol. 8-methyl-trans-dec-2-enoyl-ACP:NAD+ oxidoreductase (A-specific) (EC 1.3.1.0), encoded by (peg.4546) or (peg.5517) or (peg.6817).
- NADPH + H+ + 6-methyl-trans-oct-2-enoyl-ACP => NADP + 6-methyl-octanoyl-ACP in the cytosol. 6-methyl-trans-oct-2-enoyl-ACP:NADP+ oxidoreductase (A-specific) (EC 1.3.1.0), encoded by peg.1813.
- NADH + H+ + 4-methyl-trans-hex-2-enoyl-ACP => NAD + 4-methyl-hexanoyl-ACP in the cytosol. 4-methyl-trans-hex-2-enoyl-ACP:NAD+ oxidoreductase (A-specific) (EC 1.3.1.0), encoded by (peg.4546) or (peg.5517) or (peg.6817).
- Palmitoyl-CoA + 1-hexadecanoyl-sn-glycerol 3-phosphate => CoA + 1,2-dihexadecanoyl-sn-glycerol 3-phosphate in the cytosol. palmitoyl-1-acylglycerol-3-phosphate O-acyltransferase (EC 2.3.1.51), encoded by (peg.7605) or (peg.8714).
- ATP + 1,2-Diacyl-sn-glycerol dihexadecanoyl <=> ADP + 1,2-dihexadecanoyl-sn-glycerol 3-phosphate in the cytosol. diacylglycerol kinase (n-C16:0) (EC 2.7.1.107), encoded by peg.65.
- CTP + 1,2-dihexadecanoyl-sn-glycerol 3-phosphate <=> PPi + CDP-1,2-dihexadecanoylglycerol in the cytosol. CDP-diacylglycerol synthetase (n-C16:0) (EC 2.7.7.41), encoded by peg.5465.
- L-Serine + CDP-1,2-dihexadecanoylglycerol => CMP + H+ + phosphatidylserine dihexadecanoyl in the cytosol. Phosphatidylserine syntase (n-C16:0) (EC 2.7.8.8), encoded by peg.54.
- 2 H+ + phosphatidylserine dihexadecanoyl <=> CO2 + phosphatidylethanolamine dihexadecanoyl in the cytosol. Phosphatidylserine decarboxylase (n-C16:0) (EC 4.1.1.65), encoded by (peg.4520) or (peg.55).
- H2O + CDP-1,2-dihexadecanoylglycerol => CMP + 1,2-dihexadecanoyl-sn-glycerol 3-phosphate in the cytosol. CDP-Diacylglycerol pyrophostatase (n-C16:0) (EC 3.6.1.26), encoded by peg.8699.
- Palmitoyl-ACP + 1-hexadecanoyl-sn-glycerol 3-phosphate => ACP + 1,2-dihexadecanoyl-sn-glycerol 3-phosphate in the cytosol. 1-hexadecanoyl-sn-glycerol 3-phosphate O-acyltransferase (n-C16:0) (EC 2.3.1.51), encoded by (peg.7605) or (peg.8714).
- H2O + CDP-1,2-ditetradecanoylglycerol => CMP + 1,2-ditetradecanoyl-sn-glycerol 3-phosphate in the cytosol. CDP-Diacylglycerol pyrophostatase (n-C14:0) (EC 3.6.1.26), encoded by peg.8699.
- ATP + 1,2-Diacyl-sn-glycerol ditetradecanoyl <=> ADP + 1,2-ditetradecanoyl-sn-glycerol 3-phosphate in the cytosol. diacylglycerol kinase (n-C14:0) (EC 2.7.1.107), encoded by peg.65.
- Myristoyl-ACP + 1-tetradecanoyl-sn-glycerol 3-phosphate => ACP + 1,2-ditetradecanoyl-sn-glycerol 3-phosphate in the cytosol. 1-tetradecanoyl-sn-glycerol 3-phosphate O-acyltransferase (n-C14:0) (EC 2.3.1.51), encoded by (peg.7605) or (peg.8714).
- NADPH + H+ + 5-methyl-3-oxo-hexanoyl-ACP <=> NADP + 5-methyl-3-hydroxy-hexanoyl-ACP in the cytosol. 5-methyl-3-oxo-hexanoyl-ACP:NADP+ oxidoreductase (EC 1.1.1.0), encoded by (peg.1754) or (peg.2093) or (peg.234) or (peg.2595) or (peg.2649) or (peg.2742) or (peg.2884) or (peg.3143) or (peg.402) or (peg.6040) or (peg.6142) or (peg.6167) or (peg.7313) or (peg.8091) or (peg.8161) or (peg.8189) or (peg.8192).
- 5-methyl-3-hydroxy-hexanoyl-ACP <=> H2O + 5-methyl-trans-hex-2-enoyl-ACP in the cytosol. 5-methyl-3-hydroxy-hexanoyl-ACP hydro-lyase (EC 4.2.1.0), encoded by (peg.5459) or (peg.6835).
- NADPH + H+ + 5-methyl-trans-hex-2-enoyl-ACP => NADP + 5-methyl-hexanoyl-ACP in the cytosol. 5-methyl-trans-hex-2-enoyl-ACP:NADP+ oxidoreductase (A-specific) (EC 1.3.1.0), encoded by peg.1813.
- H+ + Malonyl-acyl-carrierprotein- + 5-methyl-hexanoyl-ACP => CO2 + ACP + 7-methyl-3-oxo-octanoyl-ACP in the cytosol. 5-methyl-hexanoyl-ACP:malonyl-[acyl-carrier-protein] C-acyltransferase (decarboxylating) (EC 2.3.1.0), encoded by (peg.2014 and peg.2886) or (peg.2016 and peg.2886) or (peg.2882 and peg.2886) or (peg.2886 and peg.3696) or (peg.2886 and peg.3702).
- NADPH + H+ + 7-methyl-3-oxo-octanoyl-ACP <=> NADP + 7-methyl-3-hydroxy-octanoyl-ACP in the cytosol. 7-methyl-3-oxo-octanoyl-ACP:NADP+ oxidoreductase (EC 1.1.1.0), encoded by (peg.1754) or (peg.2093) or (peg.234) or (peg.2595) or (peg.2649) or (peg.2742) or (peg.2884) or (peg.3143) or (peg.402) or (peg.6040) or (peg.6142) or (peg.6167) or (peg.7313) or (peg.8091) or (peg.8161) or (peg.8189) or (peg.8192).
- 7-methyl-3-hydroxy-octanoyl-ACP <=> H2O + 7-methyl-trans-oct-2-enoyl-ACP in the cytosol. 7-methyl-3-hydroxy-octanoyl-ACP hydro-lyase (EC 4.2.1.0), encoded by (peg.5459) or (peg.6835).
- NADPH + H+ + 7-methyl-trans-oct-2-enoyl-ACP => NADP + 7-methyl-octanoyl-ACP in the cytosol. 7-methyl-trans-oct-2-enoyl-ACP:NADP+ oxidoreductase (A-specific) (EC 1.3.1.0), encoded by peg.1813.
- H+ + Malonyl-acyl-carrierprotein- + 7-methyl-octanoyl-ACP => CO2 + ACP + 9-methyl-3-oxo-decanoyl-ACP in the cytosol. 7-methyl-octanoyl-ACP:malonyl-[acyl-carrier-protein] C-acyltransferase (decarboxylating) (EC 2.3.1.0), encoded by (peg.2014 and peg.2886) or (peg.2016 and peg.2886) or (peg.2882 and peg.2886) or (peg.2886 and peg.3696) or (peg.2886 and peg.3702).
- NADPH + H+ + 9-methyl-3-oxo-decanoyl-ACP <=> NADP + 9-methyl-3-hydroxy-decanoyl-ACP in the cytosol. 9-methyl-3-oxo-decanoyl-ACP:NADP+ oxidoreductase (EC 1.1.1.0), encoded by (peg.1754) or (peg.2093) or (peg.234) or (peg.2595) or (peg.2649) or (peg.2742) or (peg.2884) or (peg.3143) or (peg.402) or (peg.6040) or (peg.6142) or (peg.6167) or (peg.7313) or (peg.8091) or (peg.8161) or (peg.8189) or (peg.8192).
- 9-methyl-3-hydroxy-decanoyl-ACP <=> H2O + 9-methyl-trans-dec-2-enoyl-ACP in the cytosol. 9-methyl-3-hydroxy-decanoyl-ACP hydro-lyase (EC 4.2.1.0), encoded by (peg.5459) or (peg.6835).
- NADH + H+ + 9-methyl-trans-dec-2-enoyl-ACP => NAD + 9-methyl-decanoyl-ACP in the cytosol. 9-methyl-trans-dec-2-enoyl-ACP:NAD+ oxidoreductase (A-specific) (EC 1.3.1.0), encoded by (peg.4546) or (peg.5517) or (peg.6817).
- H+ + Malonyl-acyl-carrierprotein- + 9-methyl-decanoyl-ACP => CO2 + ACP + 11-methyl-3-oxo-dodecanoyl-ACP in the cytosol. 9-methyl-decanoyl-ACP:malonyl-[acyl-carrier-protein] C-acyltransferase (decarboxylating) (EC 2.3.1.0), encoded by (peg.2014 and peg.2886) or (peg.2016 and peg.2886) or (peg.2882 and peg.2886) or (peg.2886 and peg.3696) or (peg.2886 and peg.3702).
- NADPH + H+ + 11-methyl-3-oxo-dodecanoyl-ACP <=> NADP + 11-methyl-3-hydroxy-dodecanoyl-ACP in the cytosol. 11-methyl-3-oxo-dodecanoyl-ACP:NADP+ oxidoreductase (EC 1.1.1.0), encoded by (peg.1754) or (peg.2093) or (peg.234) or (peg.2595) or (peg.2649) or (peg.2742) or (peg.2884) or (peg.3143) or (peg.402) or (peg.6040) or (peg.6142) or (peg.6167) or (peg.7313) or (peg.8091) or (peg.8161) or (peg.8189) or (peg.8192).
- 11-methyl-3-hydroxy-dodecanoyl-ACP <=> H2O + 11-methyl-trans-dodec-2-enoyl-ACP in the cytosol. 11-methyl-3-hydroxy-dodecanoyl-ACP hydro-lyase (EC 4.2.1.0), encoded by (peg.5459) or (peg.6835).
- NADH + H+ + 11-methyl-trans-dodec-2-enoyl-ACP => NAD + 11-methyl-dodecanoyl-ACP in the cytosol. 11-methyl-trans-dodec-2-enoyl-ACP:NAD+ oxidoreductase (A-specific) (EC 1.3.1.0), encoded by (peg.4546) or (peg.5517) or (peg.6817).
- H+ + Malonyl-acyl-carrierprotein- + 11-methyl-dodecanoyl-ACP => CO2 + ACP + 13-methyl-3-oxo-tetra-decanoyl-ACP in the cytosol. 11-methyl-dodecanoyl-ACP:malonyl-[acyl-carrier-protein] C-acyltransferase (decarboxylating) (EC 2.3.1.0), encoded by (peg.2014 and peg.2886) or (peg.2016 and peg.2886) or (peg.2882 and peg.2886) or (peg.2886 and peg.3696) or (peg.2886 and peg.3702).
- NADPH + H+ + 13-methyl-3-oxo-tetra-decanoyl-ACP <=> NADP + 13-methyl-3-hydroxy-tetra-decanoyl-ACP in the cytosol. 13-methyl-3-oxo-tetra-decanoyl-ACP:NADP+ oxidoreductase (EC 1.1.1.0), encoded by (peg.1754) or (peg.2093) or (peg.234) or (peg.2595) or (peg.2649) or (peg.2742) or (peg.2884) or (peg.3143) or (peg.402) or (peg.6040) or (peg.6142) or (peg.6167) or (peg.7313) or (peg.8091) or (peg.8161) or (peg.8189) or (peg.8192).
- 13-methyl-3-hydroxy-tetra-decanoyl-ACP <=> H2O + 13-methyl-trans-tetra-dec-2-enoyl-ACP in the cytosol. 13-methyl-3-hydroxy-tetra-decanoyl-ACP hydro-lyase (EC 4.2.1.0), encoded by (peg.5459) or (peg.6835).
- NADH + H+ + 13-methyl-trans-tetra-dec-2-enoyl-ACP => NAD + 13-methyl-tetra-decanoyl-ACP in the cytosol. 13-methyl-trans-tetra-dec-2-enoyl-ACP:NAD+ oxidoreductase (A-specific) (EC 1.3.1.0), encoded by (peg.4546) or (peg.5517) or (peg.6817).
- H+ + Malonyl-acyl-carrierprotein- + 13-methyl-tetra-decanoyl-ACP => CO2 + ACP + 15-methyl-3-oxo-hexa-decanoyl-ACP in the cytosol. 13-methyl-tetra-decanoyl-ACP:malonyl-[acyl-carrier-protein] C-acyltransferase (decarboxylating) (EC 2.3.1.0), encoded by (peg.2014 and peg.2886) or (peg.2016 and peg.2886) or (peg.2882 and peg.2886) or (peg.2886 and peg.3696) or (peg.2886 and peg.3702).
- NADPH + H+ + 15-methyl-3-oxo-hexa-decanoyl-ACP <=> NADP + 15-methyl-3-hydroxy-hexa-decanoyl-ACP in the cytosol. 15-methyl-3-oxo-hexa-decanoyl-ACP:NADP+ oxidoreductase (EC 1.1.1.0), encoded by (peg.1754) or (peg.2093) or (peg.234) or (peg.2595) or (peg.2649) or (peg.2742) or (peg.2884) or (peg.3143) or (peg.402) or (peg.6040) or (peg.6142) or (peg.6167) or (peg.7313) or (peg.8091) or (peg.8161) or (peg.8189) or (peg.8192).
- 15-methyl-3-hydroxy-hexa-decanoyl-ACP <=> H2O + 15-methyl-trans-hexa-dec-2-enoyl-ACP in the cytosol. 15-methyl-3-hydroxy-hexa-decanoyl-ACP hydro-lyase (EC 4.2.1.0), encoded by (peg.5459) or (peg.6835).
- NADH + H+ + 15-methyl-trans-hexa-dec-2-enoyl-ACP => NAD + 15-methyl-hexa-decanoyl-ACP in the cytosol. 15-methyl-trans-hexa-dec-2-enoyl-ACP:NAD+ oxidoreductase (A-specific) (EC 1.3.1.0), encoded by (peg.4546) or (peg.5517) or (peg.6817).
- NADPH + H+ + 15-methyl-trans-hexa-dec-2-enoyl-ACP => NADP + 15-methyl-hexa-decanoyl-ACP in the cytosol. 15-methyl-trans-hexa-dec-2-enoyl-ACP:NADP+ oxidoreductase (A-specific) (EC 1.3.1.0), encoded by peg.1813.
- NADPH + H+ + 13-methyl-trans-tetra-dec-2-enoyl-ACP => NADP + 13-methyl-tetra-decanoyl-ACP in the cytosol. 13-methyl-trans-tetra-dec-2-enoyl-ACP:NADP+ oxidoreductase (A-specific) (EC 1.3.1.0), encoded by peg.1813.
- NADPH + H+ + 11-methyl-trans-dodec-2-enoyl-ACP => NADP + 11-methyl-dodecanoyl-ACP in the cytosol. 11-methyl-trans-dodec-2-enoyl-ACP:NADP+ oxidoreductase (A-specific) (EC 1.3.1.0), encoded by peg.1813.
- NADPH + H+ + 9-methyl-trans-dec-2-enoyl-ACP => NADP + 9-methyl-decanoyl-ACP in the cytosol. 9-methyl-trans-dec-2-enoyl-ACP:NADP+ oxidoreductase (A-specific) (EC 1.3.1.0), encoded by peg.1813.
- NADH + H+ + 7-methyl-trans-oct-2-enoyl-ACP => NAD + 7-methyl-octanoyl-ACP in the cytosol. 7-methyl-trans-oct-2-enoyl-ACP:NAD+ oxidoreductase (A-specific) (EC 1.3.1.0), encoded by (peg.4546) or (peg.5517) or (peg.6817).
- NADH + H+ + 5-methyl-trans-hex-2-enoyl-ACP => NAD + 5-methyl-hexanoyl-ACP in the cytosol. 5-methyl-trans-hex-2-enoyl-ACP:NAD+ oxidoreductase (A-specific) (EC 1.3.1.0), encoded by (peg.4546) or (peg.5517) or (peg.6817).
- NADPH + H+ + 4-methyl-3-oxo-pentanoyl-ACP <=> NADP + 4-methyl-3-hydroxy-pentanoyl-ACP in the cytosol. 4-methyl-3-oxo-pentanoyl-ACP:NADP+ oxidoreductase (EC 1.1.1.0), encoded by (peg.1754) or (peg.2093) or (peg.234) or (peg.2595) or (peg.2649) or (peg.2742) or (peg.2884) or (peg.3143) or (peg.402) or (peg.6040) or (peg.6142) or (peg.6167) or (peg.7313) or (peg.8091) or (peg.8161) or (peg.8189) or (peg.8192).
- 4-methyl-3-hydroxy-pentanoyl-ACP <=> H2O + 4-methyl-trans-pent-2-enoyl-ACP in the cytosol. 4-methyl-3-hydroxy-pentanoyl-ACP hydro-lyase (EC 4.2.1.0), encoded by (peg.5459) or (peg.6835).
- NADPH + H+ + 4-methyl-trans-pent-2-enoyl-ACP => NADP + 4-methyl-pentanoyl-ACP in the cytosol. 4-methyl-trans-pent-2-enoyl-ACP:NADP+ oxidoreductase (A-specific) (EC 1.3.1.0), encoded by peg.1813.
- H+ + Malonyl-acyl-carrierprotein- + 4-methyl-pentanoyl-ACP => CO2 + ACP + 6-methyl-3-oxo-heptanoyl-ACP in the cytosol. 4-methyl-pentanoyl-ACP:malonyl-[acyl-carrier-protein] C-acyltransferase (decarboxylating) (EC 2.3.1.0), encoded by (peg.2014 and peg.2886) or (peg.2016 and peg.2886) or (peg.2882 and peg.2886) or (peg.2886 and peg.3696) or (peg.2886 and peg.3702).
- NADPH + H+ + 6-methyl-3-oxo-heptanoyl-ACP <=> NADP + 6-methyl-3-hydroxy-heptanoyl-ACP in the cytosol. 6-methyl-3-oxo-heptanoyl-ACP:NADP+ oxidoreductase (EC 1.1.1.0), encoded by (peg.1754) or (peg.2093) or (peg.234) or (peg.2595) or (peg.2649) or (peg.2742) or (peg.2884) or (peg.3143) or (peg.402) or (peg.6040) or (peg.6142) or (peg.6167) or (peg.7313) or (peg.8091) or (peg.8161) or (peg.8189) or (peg.8192).
- 6-methyl-3-hydroxy-heptanoyl-ACP <=> H2O + 6-methyl-trans-hept-2-enoyl-ACP in the cytosol. 6-methyl-3-hydroxy-heptanoyl-ACP hydro-lyase (EC 4.2.1.0), encoded by (peg.5459) or (peg.6835).
- NADH + H+ + 6-methyl-trans-hept-2-enoyl-ACP => NAD + 6-methyl-heptanoyl-ACP in the cytosol. 6-methyl-trans-hept-2-enoyl-ACP:NAD+ oxidoreductase (A-specific) (EC 1.3.1.0), encoded by (peg.4546) or (peg.5517) or (peg.6817).
- H+ + Malonyl-acyl-carrierprotein- + 6-methyl-heptanoyl-ACP => CO2 + ACP + 8-methyl-3-oxo-nonanoyl-ACP in the cytosol. 6-methyl-heptanoyl-ACP:malonyl-[acyl-carrier-protein] C-acyltransferase (decarboxylating) (EC 2.3.1.0), encoded by (peg.2014 and peg.2886) or (peg.2016 and peg.2886) or (peg.2882 and peg.2886) or (peg.2886 and peg.3696) or (peg.2886 and peg.3702).
- NADPH + H+ + 8-methyl-3-oxo-nonanoyl-ACP <=> NADP + 8-methyl-3-hydroxy-nonanoyl-ACP in the cytosol. 8-methyl-3-oxo-nonanoyl-ACP:NADP+ oxidoreductase (EC 1.1.1.0), encoded by (peg.1754) or (peg.2093) or (peg.234) or (peg.2595) or (peg.2649) or (peg.2742) or (peg.2884) or (peg.3143) or (peg.402) or (peg.6040) or (peg.6142) or (peg.6167) or (peg.7313) or (peg.8091) or (peg.8161) or (peg.8189) or (peg.8192).
- 8-methyl-3-hydroxy-nonanoyl-ACP <=> H2O + 8-methyl-trans-non-2-enoyl-ACP in the cytosol. 8-methyl-3-hydroxy-nonanoyl-ACP hydro-lyase (EC 4.2.1.0), encoded by (peg.5459) or (peg.6835).
- NADH + H+ + 8-methyl-trans-non-2-enoyl-ACP => NAD + 8-methyl-nonanoyl-ACP in the cytosol. 8-methyl-trans-non-2-enoyl-ACP:NAD+ oxidoreductase (A-specific) (EC 1.3.1.0), encoded by (peg.4546) or (peg.5517) or (peg.6817).
- H+ + Malonyl-acyl-carrierprotein- + 8-methyl-nonanoyl-ACP => CO2 + ACP + 10-methyl-3-oxo-undecanoyl-ACP in the cytosol. 8-methyl-nonanoyl-ACP:malonyl-[acyl-carrier-protein] C-acyltransferase (decarboxylating) (EC 2.3.1.0), encoded by (peg.2014 and peg.2886) or (peg.2016 and peg.2886) or (peg.2882 and peg.2886) or (peg.2886 and peg.3696) or (peg.2886 and peg.3702).
- NADPH + H+ + 10-methyl-3-oxo-undecanoyl-ACP <=> NADP + 10-methyl-3-hydroxy-undecanoyl-ACP in the cytosol. 10-methyl-3-oxo-undecanoyl-ACP:NADP+ oxidoreductase (EC 1.1.1.0), encoded by (peg.1754) or (peg.2093) or (peg.234) or (peg.2595) or (peg.2649) or (peg.2742) or (peg.2884) or (peg.3143) or (peg.402) or (peg.6040) or (peg.6142) or (peg.6167) or (peg.7313) or (peg.8091) or (peg.8161) or (peg.8189) or (peg.8192).
- 10-methyl-3-hydroxy-undecanoyl-ACP <=> H2O + 10-methyl-trans-undec-2-enoyl-ACP in the cytosol. 10-methyl-3-hydroxy-undecanoyl-ACP hydro-lyase (EC 4.2.1.0), encoded by (peg.5459) or (peg.6835).
- NADH + H+ + 10-methyl-trans-undec-2-enoyl-ACP => NAD + 10-methyl-undecanoyl-ACP in the cytosol. 10-methyl-trans-undec-2-enoyl-ACP:NAD+ oxidoreductase (A-specific) (EC 1.3.1.0), encoded by (peg.4546) or (peg.5517) or (peg.6817).
- H+ + Malonyl-acyl-carrierprotein- + 10-methyl-undecanoyl-ACP => CO2 + ACP + 12-methyl-3-oxo-tridecanoyl-ACP in the cytosol. 10-methyl-undecanoyl-ACP:malonyl-[acyl-carrier-protein] C-acyltransferase (decarboxylating) (EC 2.3.1.0), encoded by (peg.2014 and peg.2886) or (peg.2016 and peg.2886) or (peg.2882 and peg.2886) or (peg.2886 and peg.3696) or (peg.2886 and peg.3702).
- NADPH + H+ + 12-methyl-3-oxo-tridecanoyl-ACP <=> NADP + 12-methyl-3-hydroxy-tridecanoyl-ACP in the cytosol. 12-methyl-3-oxo-tridecanoyl-ACP:NADP+ oxidoreductase (EC 1.1.1.0), encoded by (peg.1754) or (peg.2093) or (peg.234) or (peg.2595) or (peg.2649) or (peg.2742) or (peg.2884) or (peg.3143) or (peg.402) or (peg.6040) or (peg.6142) or (peg.6167) or (peg.7313) or (peg.8091) or (peg.8161) or (peg.8189) or (peg.8192).
- 12-methyl-3-hydroxy-tridecanoyl-ACP <=> H2O + 12-methyl-trans-tridec-2-enoyl-ACP in the cytosol. 12-methyl-3-hydroxy-tridecanoyl-ACP hydro-lyase (EC 4.2.1.0), encoded by (peg.5459) or (peg.6835).
- NADPH + H+ + 12-methyl-trans-tridec-2-enoyl-ACP => NADP + 12-methyl-tridecanoyl-ACP in the cytosol. 12-methyl-trans-tridec-2-enoyl-ACP:NADP+ oxidoreductase (A-specific) (EC 1.3.1.0), encoded by peg.1813.
- H+ + Malonyl-acyl-carrierprotein- + 12-methyl-tridecanoyl-ACP => CO2 + ACP + 14-methyl-3-oxo-pentadecanoyl-ACP in the cytosol. 12-methyl-tridecanoyl-ACP:malonyl-[acyl-carrier-protein] C-acyltransferase (decarboxylating) (EC 2.3.1.0), encoded by (peg.2014 and peg.2886) or (peg.2016 and peg.2886) or (peg.2882 and peg.2886) or (peg.2886 and peg.3696) or (peg.2886 and peg.3702).
- NADPH + H+ + 14-methyl-3-oxo-pentadecanoyl-ACP <=> NADP + 14-methyl-3-hydroxy-pentadecanoyl-ACP in the cytosol. 14-methyl-3-oxo-pentadecanoyl-ACP:NADP+ oxidoreductase (EC 1.1.1.0), encoded by (peg.1754) or (peg.2093) or (peg.234) or (peg.2595) or (peg.2649) or (peg.2742) or (peg.2884) or (peg.3143) or (peg.402) or (peg.6040) or (peg.6142) or (peg.6167) or (peg.7313) or (peg.8091) or (peg.8161) or (peg.8189) or (peg.8192).
- 14-methyl-3-hydroxy-pentadecanoyl-ACP <=> H2O + 14-methyl-trans-pentadec-2-enoyl-ACP in the cytosol. 14-methyl-3-hydroxy-pentadecanoyl-ACP hydro-lyase (EC 4.2.1.0), encoded by (peg.5459) or (peg.6835).
- NADPH + H+ + 14-methyl-trans-pentadec-2-enoyl-ACP => NADP + 14-methyl-pentadecanoyl-ACP in the cytosol. 14-methyl-trans-pentadec-2-enoyl-ACP:NADP+ oxidoreductase (A-specific) (EC 1.3.1.0), encoded by peg.1813.
- NADH + H+ + 14-methyl-trans-pentadec-2-enoyl-ACP => NAD + 14-methyl-pentadecanoyl-ACP in the cytosol. 14-methyl-trans-pentadec-2-enoyl-ACP:NAD+ oxidoreductase (A-specific) (EC 1.3.1.0), encoded by (peg.4546) or (peg.5517) or (peg.6817).
- NADH + H+ + 12-methyl-trans-tridec-2-enoyl-ACP => NAD + 12-methyl-tridecanoyl-ACP in the cytosol. 12-methyl-trans-tridec-2-enoyl-ACP:NAD+ oxidoreductase (A-specific) (EC 1.3.1.0), encoded by (peg.4546) or (peg.5517) or (peg.6817).
- NADPH + H+ + 10-methyl-trans-undec-2-enoyl-ACP => NADP + 10-methyl-undecanoyl-ACP in the cytosol. 10-methyl-trans-undec-2-enoyl-ACP:NADP+ oxidoreductase (A-specific) (EC 1.3.1.0), encoded by peg.1813.
- NADPH + H+ + 8-methyl-trans-non-2-enoyl-ACP => NADP + 8-methyl-nonanoyl-ACP in the cytosol. 8-methyl-trans-non-2-enoyl-ACP:NADP+ oxidoreductase (A-specific) (EC 1.3.1.0), encoded by peg.1813.
- NADPH + H+ + 6-methyl-trans-hept-2-enoyl-ACP => NADP + 6-methyl-heptanoyl-ACP in the cytosol. 6-methyl-trans-hept-2-enoyl-ACP:NADP+ oxidoreductase (A-specific) (EC 1.3.1.0), encoded by peg.1813.
- NADH + H+ + 4-methyl-trans-pent-2-enoyl-ACP => NAD + 4-methyl-pentanoyl-ACP in the cytosol. 4-methyl-trans-pent-2-enoyl-ACP:NAD+ oxidoreductase (A-specific) (EC 1.3.1.0), encoded by (peg.4546) or (peg.5517) or (peg.6817).
- L-Serine + CDP-1,2-dioctadecanoylglycerol => CMP + H+ + phosphatidylserine dioctadecanoyl in the cytosol. Phosphatidylserine syntase (n-C18:0) (EC 2.7.8.8), encoded by peg.54.
- 2 H+ + phosphatidylserine dioctadecanoyl <=> CO2 + phosphatidylethanolamine dioctadecanoyl in the cytosol. Phosphatidylserine decarboxylase (n-C18:0) (EC 4.1.1.65), encoded by (peg.4520) or (peg.55).
- L-Serine + CDP-1,2-diisoheptadecanoylglycerol => CMP + H+ + Diisoheptadecanoylphosphatidylserine in the cytosol. isoheptadecanoyl-CDPdiacylglycerol-serine O-phosphatidyltransferase (EC 2.7.8.8), encoded by peg.54.
- 2 H+ + Diisoheptadecanoylphosphatidylserine <=> CO2 + Diisoheptadecanoylphosphatidylethanolamine in the cytosol. isoheptadecanoyl-phosphatidylserine decarboxylase (EC 4.1.1.65), encoded by (peg.4520) or (peg.55).
- NH3 [extracellular] <=> NH3 [cytosol]. Ammonia transport via diffusion, encoded by (peg.6050) or (peg.7219).
- H2O + Heme + Farnesyldiphosphate <=> PPi + hemeO in the cytosol. Heme O synthase (EC 2.5.1.-), encoded by peg.7247.
- H2O [cytosol] + ATP [cytosol] + L-Arabinose [extracellular] => ADP [cytosol] + Phosphate [cytosol] + H+ [cytosol] + L-Arabinose [cytosol]. L-Arabinose-ABC transport, encoded by (peg.2259) or (peg.2260).
- H2O [cytosol] + ATP [cytosol] + met-L-ala-L [extracellular] => ADP [cytosol] + Phosphate [cytosol] + H+ [cytosol] + met-L-ala-L [cytosol]. Dipeptide transport via ABC system (met-ala) (EC 3.A.1.5.-), encoded by (peg.1923) or (peg.1924) or (peg.1925) or (peg.1926) or (peg.1927) or (peg.1928) or (peg.4050) or (peg.4402) or (peg.4403) or (peg.5025) or (peg.7153) or (peg.8444) or (peg.8445) or (peg.8446) or (peg.8447) or (peg.8448).
- H2O [cytosol] + ATP [cytosol] + L-Glutamine [extracellular] => ADP [cytosol] + Phosphate [cytosol] + L-Glutamine [cytosol] + H+ [cytosol]. L-Glutamine-ABC transport (EC 3.6.3.21, 7.4.2.1), encoded by (peg.1167) or (peg.3718).
- H2O [cytosol] + ATP [cytosol] + L-Valine [extracellular] => ADP [cytosol] + Phosphate [cytosol] + H+ [cytosol] + L-Valine [cytosol]. L-Valine-ABC transport (EC 3.6.3.22), encoded by (peg.355) or (peg.3550) or (peg.3553) or (peg.356) or (peg.3561) or (peg.3626) or (peg.4195) or (peg.4196) or (peg.4382) or (peg.4383) or (peg.4384) or (peg.4498) or (peg.4499) or (peg.4500) or (peg.4501) or (peg.5038) or (peg.5039) or (peg.5040) or (peg.5041) or (peg.6160 and peg.6161) or (peg.6164) or (peg.8042) or (peg.8044) or (peg.8104) or (peg.8105) or (peg.8351) or (peg.8686) or (peg.8687) or (peg.8688) or (peg.8689) or (peg.934).
- H2O + O2 + Sarcosine => H2O2 + Glycine + Formaldehyde in the cytosol. Sarcosine:oxygen oxidoreductase (demethylating) (EC 1.5.3.1), encoded by peg.1700 and peg.1702.
- H2O [cytosol] + ATP [cytosol] + Ala-Leu [extracellular] => ADP [cytosol] + Phosphate [cytosol] + H+ [cytosol] + Ala-Leu [cytosol]. Dipeptide transport via ABC system (ala-leu) (EC 3.6.3.23, 3.A.1.5.-), encoded by (peg.1923) or (peg.1924) or (peg.1925) or (peg.1926) or (peg.1927) or (peg.1928) or (peg.4050) or (peg.4402) or (peg.4403) or (peg.5025) or (peg.7153) or (peg.8444) or (peg.8445) or (peg.8446) or (peg.8447) or (peg.8448).
- H2O [cytosol] + ATP [cytosol] + Thyminose [extracellular] => ADP [cytosol] + Phosphate [cytosol] + H+ [cytosol] + Thyminose [cytosol]. Deoxyribose transport via ABC system (EC 3.6.3.17), encoded by peg.6617.
- H2O [cytosol] + ATP [cytosol] + BET [extracellular] => ADP [cytosol] + Phosphate [cytosol] + H+ [cytosol] + BET [cytosol]. Betaine-ABC transport (EC 3.A.1.12.-), encoded by (peg.1672) or (peg.1676) or (peg.2236) or (peg.2237) or (peg.2240) or (peg.3951) or (peg.8516).
- Mg_Mg [extracellular] => Mg_Mg [cytosol]. magnesium transport in/out via permease (no H+) (EC 1.A.35.-.-), encoded by peg.6329.
- NADPH + H+ + ALCTT <=> NADP + 2,3-Dihydroxy-isovalerate in the cytosol. 2,3-Dihydroxy-3-methylbutanoate:NADP+ oxidoreductase (isomerizing) (EC 1.1.1.86), encoded by peg.56.
- H2O [cytosol] + ATP [cytosol] + Gly-Cys [extracellular] => ADP [cytosol] + Phosphate [cytosol] + Gly-Cys [cytosol]. Gly-Cys ABC transporters (EC 3.A.1.5.-), encoded by (peg.1923) or (peg.1924) or (peg.1925) or (peg.1926) or (peg.1927) or (peg.1928) or (peg.4050) or (peg.4402) or (peg.4403) or (peg.5025) or (peg.7153) or (peg.8444) or (peg.8445) or (peg.8446) or (peg.8447) or (peg.8448).
- NADH [cytosol] + NADP [cytosol] + 2 H+ [extracellular] <=> NAD [cytosol] + NADPH [cytosol] + 2 H+ [cytosol]. NAD(P) transhydrogenase (EC 1.6.1.1), encoded by (peg.3253 and peg.3601) or (peg.3253 and peg.3602) or (peg.3253 and peg.7408) or (peg.3253 and peg.7409) or (peg.3600 and peg.3601) or (peg.3600 and peg.3602) or (peg.3600 and peg.7408) or (peg.3600 and peg.7409) or (peg.3601 and peg.7410) or (peg.3602 and peg.7410) or (peg.7408 and peg.7410) or (peg.7409 and peg.7410).
- H2O [cytosol] + ATP [cytosol] + L-methionine R-oxide [extracellular] => ADP [cytosol] + Phosphate [cytosol] + H+ [cytosol] + L-methionine R-oxide [cytosol]. L-methionine R-oxide transport via ABC system, encoded by (peg.1652 and peg.2374 and peg.4872) or (peg.1652 and peg.2374 and peg.8544) or (peg.1652 and peg.4872 and peg.4873) or (peg.1652 and peg.4872 and peg.693) or (peg.1652 and peg.4872 and peg.7183) or (peg.1652 and peg.4872 and peg.8543) or (peg.1652 and peg.4873 and peg.8544) or (peg.1652 and peg.693 and peg.8544) or (peg.1652 and peg.7183 and peg.8544) or (peg.1652 and peg.8543 and peg.8544) or (peg.1662 and peg.2374 and peg.4872) or (peg.1662 and peg.2374 and peg.8544) or (peg.1662 and peg.4872 and peg.4873) or (peg.1662 and peg.4872 and peg.693) or (peg.1662 and peg.4872 and peg.7183) or (peg.1662 and peg.4872 and peg.8543) or (peg.1662 and peg.4873 and peg.8544) or (peg.1662 and peg.693 and peg.8544) or (peg.1662 and peg.7183 and peg.8544) or (peg.1662 and peg.8543 and peg.8544) or (peg.2374 and peg.3176 and peg.4872) or (peg.2374 and peg.3176 and peg.8544) or (peg.2374 and peg.4443 and peg.4872) or (peg.2374 and peg.4443 and peg.8544) or (peg.2374 and peg.4455 and peg.4872) or (peg.2374 and peg.4455 and peg.8544) or (peg.2374 and peg.4871 and peg.4872) or (peg.2374 and peg.4871 and peg.8544) or (peg.2374 and peg.4872 and peg.7251) or (peg.2374 and peg.4872 and peg.8542) or (peg.2374 and peg.7251 and peg.8544) or (peg.2374 and peg.8542 and peg.8544) or (peg.3176 and peg.4872 and peg.4873) or (peg.3176 and peg.4872 and peg.693) or (peg.3176 and peg.4872 and peg.7183) or (peg.3176 and peg.4872 and peg.8543) or (peg.3176 and peg.4873 and peg.8544) or (peg.3176 and peg.693 and peg.8544) or (peg.3176 and peg.7183 and peg.8544) or (peg.3176 and peg.8543 and peg.8544) or (peg.4443 and peg.4872 and peg.4873) or (peg.4443 and peg.4872 and peg.693) or (peg.4443 and peg.4872 and peg.7183) or (peg.4443 and peg.4872 and peg.8543) or (peg.4443 and peg.4873 and peg.8544) or (peg.4443 and peg.693 and peg.8544) or (peg.4443 and peg.7183 and peg.8544) or (peg.4443 and peg.8543 and peg.8544) or (peg.4455 and peg.4872 and peg.4873) or (peg.4455 and peg.4872 and peg.693) or (peg.4455 and peg.4872 and peg.7183) or (peg.4455 and peg.4872 and peg.8543) or (peg.4455 and peg.4873 and peg.8544) or (peg.4455 and peg.693 and peg.8544) or (peg.4455 and peg.7183 and peg.8544) or (peg.4455 and peg.8543 and peg.8544) or (peg.4871 and peg.4872 and peg.4873) or (peg.4871 and peg.4872 and peg.693) or (peg.4871 and peg.4872 and peg.7183) or (peg.4871 and peg.4872 and peg.8543) or (peg.4871 and peg.4873 and peg.8544) or (peg.4871 and peg.693 and peg.8544) or (peg.4871 and peg.7183 and peg.8544) or (peg.4871 and peg.8543 and peg.8544) or (peg.4872 and peg.4873 and peg.7251) or (peg.4872 and peg.4873 and peg.8542) or (peg.4872 and peg.693 and peg.7251) or (peg.4872 and peg.693 and peg.8542) or (peg.4872 and peg.7183 and peg.7251) or (peg.4872 and peg.7183 and peg.8542) or (peg.4872 and peg.7251 and peg.8543) or (peg.4872 and peg.8542 and peg.8543) or (peg.4873 and peg.7251 and peg.8544) or (peg.4873 and peg.8542 and peg.8544) or (peg.693 and peg.7251 and peg.8544) or (peg.693 and peg.8542 and peg.8544) or (peg.7183 and peg.7251 and peg.8544) or (peg.7183 and peg.8542 and peg.8544) or (peg.7251 and peg.8543 and peg.8544) or (peg.8542 and peg.8543 and peg.8544).
- H2O [cytosol] + ATP [cytosol] + L-Leucine [extracellular] => ADP [cytosol] + Phosphate [cytosol] + H+ [cytosol] + L-Leucine [cytosol]. L-Leucine-ABC transport (EC 3.6.3.22), encoded by (peg.355) or (peg.3550) or (peg.3553) or (peg.356) or (peg.3561) or (peg.3626) or (peg.4195) or (peg.4196) or (peg.4382) or (peg.4383) or (peg.4384) or (peg.4498) or (peg.4499) or (peg.4500) or (peg.4501) or (peg.5038) or (peg.5039) or (peg.5040) or (peg.5041) or (peg.6160 and peg.6161) or (peg.6164) or (peg.8042) or (peg.8044) or (peg.8104) or (peg.8105) or (peg.8351) or (peg.8686) or (peg.8687) or (peg.8688) or (peg.8689) or (peg.934).
- H+ [extracellular] + HYXN [extracellular] <=> H+ [cytosol] + HYXN [cytosol]. Hypoxanthine ion-coupled transport, encoded by peg.1180.